Pathway: Terpenoid backbone biosynthesis - Bordetella pertussis B1917
KEGG pathway bpet00900
Organism: Bordetella pertussis B1917 (Prokaryotes > Bacteria > Betaproteobacteria > Bordetella)
Derived from the reference map by orthology, which does not show that the pathway is active here.
Class: Metabolism > Metabolism of terpenoids and polyketides

## C5 isoprenoid biosynthesis, non-mevalonate pathway (module M00096, partly present)
(1) D-Glyceraldehyde 3-phosphate + Pyruvate <=> 1-Deoxy-D-xylulose 5-phosphate. Pyruvate + D-Glyceraldehyde 3-phosphate <=> 1-Deoxy-D-xylulose 5-phosphate + CO2 (R05636, EC 2.2.1.7). Catalysed by 1-deoxy-D-xylulose-5-phosphate synthase: dxs (B1917_1056).
(2) 1-Deoxy-D-xylulose 5-phosphate => 2-C-Methyl-D-erythritol 4-phosphate. 2-C-Methyl-D-erythritol 4-phosphate + NADP+ <=> 1-Deoxy-D-xylulose 5-phosphate + NADPH + H+ (R05688, EC 1.1.1.267). Catalysed by 1-deoxy-D-xylulose-5-phosphate reductoisomerase: dxr (B1917_2433).
(3) 2-C-Methyl-D-erythritol 4-phosphate => 4-(Cytidine 5'-diphospho)-2-C-methyl-D-erythritol. 2-C-Methyl-D-erythritol 4-phosphate + CTP <=> 4-(Cytidine 5'-diphospho)-2-C-methyl-D-erythritol + Diphosphate (R05633, EC 2.7.7.60). Catalysed by 2-C-methyl-D-erythritol 4-phosphate cytidylyltransferase: ispD (B1917_3031).
(4) 4-(Cytidine 5'-diphospho)-2-C-methyl-D-erythritol => 2-Phospho-4-(cytidine 5'-diphospho)-2-C-methyl-D-erythritol. 4-(Cytidine 5'-diphospho)-2-C-methyl-D-erythritol + ATP <=> 2-Phospho-4-(cytidine 5'-diphospho)-2-C-methyl-D-erythritol + ADP (R05634, EC 2.7.1.148). Catalysed by 4-diphosphocytidyl-2-C-methyl-D-erythritol kinase: ipk (B1917_0696).
(5) 2-Phospho-4-(cytidine 5'-diphospho)-2-C-methyl-D-erythritol => 2-C-Methyl-D-erythritol 2,4-cyclodiphosphate. 2-Phospho-4-(cytidine 5'-diphospho)-2-C-methyl-D-erythritol <=> 2-C-Methyl-D-erythritol 2,4-cyclodiphosphate + CMP (R05637, EC 4.6.1.12). Catalysed by 2-C-methyl-D-erythritol 2,4-cyclodiphosphate synthase: ispF (B1917_3032).
(6) 2-C-Methyl-D-erythritol 2,4-cyclodiphosphate => 1-Hydroxy-2-methyl-2-butenyl 4-diphosphate. 2-C-Methyl-D-erythritol 2,4-cyclodiphosphate + 2 Reduced ferredoxin <=> 1-Hydroxy-2-methyl-2-butenyl 4-diphosphate + H2O + 2 Oxidized ferredoxin (R08689, EC 1.17.7.1). Catalysed by (E)-4-hydroxy-3-methylbut-2-enyl-diphosphate synthase: ispG (B1917_1982). Alternatively: 1-Hydroxy-2-methyl-2-butenyl 4-diphosphate + H2O + Oxidized flavodoxin <=> 2-C-Methyl-D-erythritol 2,4-cyclodiphosphate + Reduced flavodoxin (R10859, EC 1.17.7.3). Catalysed by (E)-4-hydroxy-3-methylbut-2-enyl-diphosphate synthase: ispG.
(7) 1-Hydroxy-2-methyl-2-butenyl 4-diphosphate => Isopentenyl diphosphate. 1-Hydroxy-2-methyl-2-butenyl 4-diphosphate + 2 Reduced ferredoxin + 2 H+ <=> Isopentenyl diphosphate + 2 Oxidized ferredoxin + H2O (R05884, EC 1.17.7.4). Catalysed by 4-hydroxy-3-methylbut-2-en-1-yl diphosphate reductase: ispH (B1917_2618).
(8) Isopentenyl diphosphate <=> Dimethylallyl diphosphate. Reaction R01123. No gene is listed for this step.

## C10-C20 isoprenoid biosynthesis, bacteria (module M00364, partly present)
(1) Dimethylallyl diphosphate + Isopentenyl diphosphate => Geranyl diphosphate. Dimethylallyl diphosphate + Isopentenyl diphosphate <=> Diphosphate + Geranyl diphosphate (R01658, EC 2.5.1.1). Catalysed by farnesyl diphosphate synthase: B1917_1055.
(2) Geranyl diphosphate + Isopentenyl diphosphate => trans,trans-Farnesyl diphosphate. Geranyl diphosphate + Isopentenyl diphosphate <=> Diphosphate + trans,trans-Farnesyl diphosphate (R02003, EC 2.5.1.10). Catalysed by farnesyl diphosphate synthase: B1917_1055.
(3) trans,trans-Farnesyl diphosphate + Isopentenyl diphosphate => Geranylgeranyl diphosphate. Reaction R02061. No gene is listed for this step.

## Further reactions
  Acetyl-CoA <=> Acetoacetyl-CoA. 2 Acetyl-CoA <=> CoA + Acetoacetyl-CoA (R00238, EC 2.3.1.16, 2.3.1.9). Catalysed by acetyl-CoA C-acetyltransferase: B1917_1299, B1917_0452, B1917_3580, B1917_1838, B1917_1877, B1917_3397, B1917_0334.
  trans-Anhydromevalonate 5-phosphate => Isopentenyl phosphate. trans-Anhydromevalonate 5-phosphate <=> Isopentenyl phosphate + CO2 (R12895, EC 4.1.1.126). Catalysed by flavin prenyltransferase: B1917_0467.
  1-Hydroxy-2-methyl-2-butenyl 4-diphosphate => Dimethylallyl diphosphate. Dimethylallyl diphosphate + 2 Oxidized ferredoxin + H2O <=> 1-Hydroxy-2-methyl-2-butenyl 4-diphosphate + 2 Reduced ferredoxin + 2 H+ (R08210, EC 1.17.7.4). Catalysed by 4-hydroxy-3-methylbut-2-en-1-yl diphosphate reductase: ispH.
  trans,trans-Farnesyl diphosphate => di-trans,poly-cis-Undecaprenyl diphosphate. trans,trans-Farnesyl diphosphate + 8 Isopentenyl diphosphate <=> di-trans,poly-cis-Undecaprenyl diphosphate + 8 Diphosphate (R06447, EC 2.5.1.31). Catalysed by undecaprenyl diphosphate synthase: uppS (B1917_2435).
  trans,trans-Farnesyl diphosphate => all-trans-Octaprenyl diphosphate. trans,trans-Farnesyl diphosphate + 5 Isopentenyl diphosphate <=> all-trans-Octaprenyl diphosphate + 5 Diphosphate (R09248, EC 2.5.1.90). Catalysed by octaprenyl-diphosphate synthase: ispB (B1917_3073).
  S-Farnesyl protein => Protein C-terminal S-farnesyl-L-cysteine. S-Farnesyl protein + H2O <=> Protein C-terminal S-farnesyl-L-cysteine + Peptide (R09845, EC 3.4.24.84). Catalysed by STE24 endopeptidase: B1917_1164.
